Path2Models BMID000000141570: Alanine, aspartate and glutamate metabolism
Organism: Methylobacterium nodulans (strain ORS2060 / LMG 21967)
32 reactions and 75 genes.
The model assigns no subsystems; reactions are grouped by the KEGG pathway of their KEGG reaction, so a group may be only a fragment of its pathway. Arrows are two-way because the pipeline did not curate directions.

1. 5-phosphoribosylamine:diphosphate phospho-alpha-D-ribosyltransferase (glutamate-amidating) (MNXR55597_i), EC 2.4.2.14
   H2O + L-glutamine zwitterion + 5-phosphoribosyl diphosphate <=> diphosphate(3-) + 5-phosphonato-D-ribosylaminium(1-) + L-glutamate  (intracellular)
   Genes: Mnod_4629 or MetaCyc_GCZK_4674_MONOMER
   KEGG R01072

2. hydrogen-carbonate:L-glutamine amido-ligase (ADP-forming, carbamate-phosphorylating) (MNXR33037_i), EC 6.3.5.5
   H2O + 2 ATP + L-glutamine zwitterion + bicarbonate <=> 2 H(+) + carbamoyl phosphate(2-) + 2 ADP + L-glutamate + phosphate  (intracellular)
   Genes: Mnod_4422 or Mnod_4526 or MetaCyc_GCZK_299_MONOMER or MetaCyc_GCZK_1892_MONOMER or MetaCyc_GCZK_4467_MONOMER or MetaCyc_GCZK_4571_MONOMER
   KEGG R00575

3. carbamoyl-phosphate:L-aspartate carbamoyltransferase (MNXR856_i), EC 2.1.3.2
   H(+) + N-carbamoyl-L-aspartate(2-) + phosphate <=> carbamoyl phosphate(2-) + L-aspartate(1-)  (intracellular)
   Genes: Mnod_3310 or MetaCyc_GCZK_3337_MONOMER
   KEGG R01397

4. IMP:L-aspartate ligase (GDP-forming) (MNXR54990_i), EC 6.3.4.4
   H(+) + IMP(2-) + L-aspartate(1-) + GTP <=> 2 H(+) + GDP(2-) + N(6)-(1,2-dicarboxylatoethyl)-AMP(4-) + phosphate  (intracellular)
   Genes: Mnod_7581 or MetaCyc_GCZK_7668_MONOMER
   KEGG R01135

5. N6-(1,2-dicarboxyethyl)AMP AMP-lyase (fumarate-forming) (MNXR514_i), EC 4.3.2.2
   AMP + fumarate(2-) <=> N(6)-(1,2-dicarboxylatoethyl)-AMP(4-)  (intracellular)
   Genes: Mnod_7577 or MetaCyc_GCZK_7664_MONOMER
   KEGG R01083

6. L-aspartate:L-glutamine amido-ligase (AMP-forming) (MNXR33036_i), EC 6.3.5.4
   H2O + ATP + L-glutamine zwitterion + L-aspartate(1-) <=> H(+) + diphosphate(3-) + AMP + L-asparagine zwitterion + L-glutamate  (intracellular)
   Genes: Mnod_0142 or Mnod_6993 or Mnod_7772 or Mnod_0303 or Mnod_5349 or Mnod_1170 or Mnod_1172 or MetaCyc_GCZK_143_MONOMER or MetaCyc_GCZK_7073_MONOMER or MetaCyc_GCZK_8273_MONOMER
   KEGG R00578

7. L-Asparagine amidohydrolase (MNXR842_i), EC 3.5.1.1, 3.5.1.38, 3.5.5.4
   NH4(+) + L-aspartate(1-) <=> L-asparagine zwitterion + H2O  (intracellular)
   Genes: Mnod_0303 or Mnod_5349 or Mnod_0142 or Mnod_6993 or Mnod_7772 or MetaCyc_GCZK_311_MONOMER
   KEGG R00485

8. L-aspartate:ammonia ligase (AMP-forming) (MNXR844_i), EC 6.3.1.1, 6.3.5.4
   H(+) + diphosphate(3-) + AMP + L-asparagine zwitterion <=> NH4(+) + ATP + L-aspartate(1-)  (intracellular)
   Genes: Mnod_0142 or Mnod_0303 or Mnod_5349 or Mnod_6993 or Mnod_7772 or MetaCyc_GCZK_143_MONOMER or MetaCyc_GCZK_7073_MONOMER or MetaCyc_GCZK_8273_MONOMER
   KEGG R00483

9. aspartate racemase (MNXR6487_i), EC 5.1.1.13
   D-aspartate(1-) <=> L-aspartate(1-)  (intracellular)
   Genes: Mnod_2741 or MetaCyc_GCZK_2767_MONOMER
   KEGG R00491

10. L-Aspartic acid:oxygen oxidoreductase (deaminating) (MNXR863_i), EC 1.4.3.15, 1.4.3.16, 1.4.3.2
   H2O + dioxygen + L-aspartate(1-) <=> NH4(+) + hydrogen peroxide + oxaloacetate  (intracellular)
   Genes: Mnod_0169
   KEGG R00357

11. L-Aspartate ammonia-lyase (MNXR869_i), EC 3.5.1.38, 4.3.1.1
   NH4(+) + fumarate(2-) <=> L-aspartate(1-)  (intracellular)
   Genes: Mnod_2072 or Mnod_5349 or MetaCyc_GCZK_2089_MONOMER
   KEGG R00490

12. L-Aspartate:2-oxoglutarate aminotransferase (MNXR32641_i), EC 2.6.1.1
   oxaloacetate + L-glutamate <=> 2-oxoglutarate + L-aspartate(1-)  (intracellular)
   Genes: Mnod_0890 or Mnod_1959 or Mnod_8484 or MetaCyc_GCZK_7631_MONOMER
   KEGG R00355

13. L-Glutamate:NADP+ oxidoreductase (transaminating) (MNXR31609_i), EC 1.4.1.13
   H(+) + 2-oxoglutarate + L-glutamine zwitterion + NADPH <=> NADP(+) + 2 L-glutamate  (intracellular)
   Genes: Mnod_1170 or Mnod_1172 or Mnod_0890 or Mnod_0895 or Mnod_1959 or Mnod_4521 or Mnod_8484 or Mnod_0142 or Mnod_6993 or Mnod_7772 or MetaCyc_GCZK_1183_MONOMER
   KEGG R00114

14. L-glutamate:NAD+ oxidoreductase (transaminating) (MNXR31608_i), EC 1.4.1.14
   H(+) + NADH(2-) + 2-oxoglutarate + L-glutamine zwitterion <=> NAD(+) + 2 L-glutamate  (intracellular)
   Genes: Mnod_1170 or Mnod_1172 or Mnod_0890 or Mnod_0895 or Mnod_1959 or Mnod_4521 or Mnod_8484 or Mnod_0142 or Mnod_6993 or Mnod_7772 or MetaCyc_GCZK_1183_MONOMER
   KEGG R00093

15. L-glutamate:NAD+ oxidoreductase (deaminating) (MNXR32818_i), EC 1.4.1.2, 1.4.1.3, 1.4.1.4
   H2O + NAD(+) + L-glutamate <=> H(+) + NADH(2-) + NH4(+) + 2-oxoglutarate  (intracellular)
   Genes: Mnod_4521 or Mnod_0895 or Mnod_0890 or Mnod_1170 or Mnod_1172 or Mnod_1959 or Mnod_8484 or MetaCyc_GCZK_4566_MONOMER
   KEGG R00243

16. L-Glutamate:NADP+ oxidoreductase (deaminating) (MNXR33333_i), EC 1.4.1.13, 1.4.1.2, 1.4.1.3, 1.4.1.4
   H2O + NADP(+) + L-glutamate <=> H(+) + NH4(+) + 2-oxoglutarate + NADPH  (intracellular)
   Genes: Mnod_0895 or Mnod_0890 or Mnod_1170 or Mnod_1172 or Mnod_1959 or Mnod_4521 or Mnod_8484 or MetaCyc_GCZK_1183_MONOMER
   KEGG R00248

17. 4-aminobutanoate:2-oxoglutarate aminotransferase (MNXR30569_i), EC 2.6.1.19
   4-oxobutanoate + L-glutamate <=> 4-aminobutanoate + 2-oxoglutarate  (intracellular)
   Genes: Mnod_5513 or MetaCyc_GCZK_7543_MONOMER
   KEGG R01648

18. 4-aminobutyrate transaminase (pyruvate dependent) (MNXR22781_i), EC 2.6.1.-, 2.6.1.96
   4-oxobutanoate + L-alanine zwitterion <=> 4-aminobutanoate + pyruvate  (intracellular)
   Genes: Mnod_5513
   KEGG R10178

19. L-Alanine:glyoxylate aminotransferase (MNXR574_i), EC 2.6.1.44
   pyruvate + glycine <=> L-alanine zwitterion + glyoxylate  (intracellular)
   Genes: Mnod_2767 or Mnod_4911 or Mnod_7112
   KEGG R00369

20. L-Alanine:2-oxoglutarate aminotransferase (MNXR32635_i), EC 2.6.1.2
   pyruvate + L-glutamate <=> 2-oxoglutarate + L-alanine zwitterion  (intracellular)
   Genes: Mnod_2767 or Mnod_4911 or Mnod_7112 or Mnod_0890 or Mnod_1959 or Mnod_8484
   KEGG R00258

21. L-Alanine:NAD+ oxidoreductase (deaminating) (MNXR621_i), EC 1.4.1.1
   H2O + L-alanine zwitterion + NAD(+) <=> H(+) + NADH(2-) + NH4(+) + pyruvate  (intracellular)
   Genes: Mnod_2767 or Mnod_4911 or Mnod_7112
   KEGG R00396

22. Succinate-semialdehyde:NAD+ oxidoreductase (MNXR4909_i), EC 1.2.1.16, 1.2.1.24
   2 H(+) + NADH(2-) + succinate(2-) <=> 4-oxobutanoate + H2O + NAD(+)  (intracellular)
   Genes: Mnod_0746 or Mnod_3732 or Mnod_3956 or Mnod_3971 or Mnod_4681 or Mnod_8306
   KEGG R00713

23. (S)-1-pyrroline-5-carboxylate:NAD+ oxidoreductase (MNXR32068_i), EC 1.5.1.-, 1.5.1.12
   2 H2O + (S)-1-pyrroline-5-carboxylate + NAD(+) <=> H(+) + NADH(2-) + L-glutamate  (intracellular)
   Genes: Mnod_1441
   KEGG R00707

24. L-Glutamate:ammonia ligase (ADP-forming) (MNXR32767_i), EC 6.3.1.2
   H(+) + L-glutamine zwitterion + ADP + phosphate <=> NH4(+) + ATP + L-glutamate  (intracellular)
   Genes: Mnod_3383 or Mnod_4507 or Mnod_7410 or Mnod_8463 or Mnod_4504 or Mnod_5349 or MetaCyc_GCZK_7977_MONOMER or MetaCyc_GCZK_3411_MONOMER or MetaCyc_GCZK_7496_MONOMER or MetaCyc_GCZK_4552_MONOMER
   KEGG R00253

25. L-Glutamine amidohydrolase (MNXR32746_i), EC 1.4.1.13, 1.4.7.1, 3.5.1.2, 3.5.1.38, 4.3.3.6, 6.3.5.4, 6.3.5.5
   H2O + L-glutamine zwitterion <=> NH4(+) + L-glutamate  (intracellular)
   Genes: Mnod_4504 or Mnod_5349 or Mnod_3383 or Mnod_4507 or Mnod_7410 or Mnod_8463 or MetaCyc_GCZK_5405_MONOMER or MetaCyc_GCZK_299_MONOMER or MetaCyc_GCZK_1183_MONOMER or MetaCyc_GCZK_1892_MONOMER or MetaCyc_GCZK_4467_MONOMER or MetaCyc_GCZK_4571_MONOMER or MetaCyc_GCZK_143_MONOMER or MetaCyc_GCZK_1181_MONOMER or MetaCyc_GCZK_4549_MONOMER or MetaCyc_GCZK_7073_MONOMER or MetaCyc_GCZK_8273_MONOMER
   KEGG R00256

26. (S)-1-pyrroline-5-carboxylate:NADP+ oxidoreductase (MNXR32829_i), EC 1.5.1.12
   2 H2O + (S)-1-pyrroline-5-carboxylate + NADP(+) <=> H(+) + NADPH + L-glutamate  (intracellular)
   Genes: Mnod_1441 or MetaCyc_GCZK_1453_MONOMER
   KEGG R00708

27. L-glutamine:D-fructose-6-phosphate isomerase (deaminating) (MNXR37162_i), EC 2.6.1.16
   L-glutamine zwitterion + beta-D-fructofuranose 6-phosphate(2-) <=> 2-ammonio-2-deoxy-D-glucopyranose 6-phosphate(1-) + L-glutamate  (intracellular)
   Genes: Mnod_1601 or Mnod_1826 or Mnod_6362 or MetaCyc_GCZK_1840_MONOMER or MetaCyc_GCZK_1614_MONOMER
   KEGG R00768

28. Carbon-dioxide:ammonia ligase (ADP-forming,carbamate-phosphorylating) (MNXR6370_i), EC 6.3.4.16
   3 H(+) + carbamoyl phosphate(2-) + 2 ADP + phosphate <=> CO(2) + NH4(+) + H2O + 2 ATP  (intracellular)
   Genes: MetaCyc_GCZK_4467_MONOMER or MetaCyc_GCZK_4571_MONOMER
   KEGG R00149

29. Succinate-semialdehyde:NADP+ oxidoreductase (MNXR4910_i), EC 1.2.1.16, 1.2.1.79
   2 H(+) + succinate(2-) + NADPH <=> 4-oxobutanoate + H2O + NADP(+)  (intracellular)
   Genes: Mnod_0746 or Mnod_3732 or Mnod_3956 or Mnod_3971 or Mnod_4681 or Mnod_8306 or MetaCyc_GCZK_3772_MONOMER or MetaCyc_GCZK_4726_MONOMER or MetaCyc_GCZK_7819_MONOMER
   KEGG R00714

30. L-alanine:oxaloacetate aminotransferase (MNXR14595_i), EC 2.6.1.12
   pyruvate + L-aspartate(1-) <=> L-alanine zwitterion + oxaloacetate  (intracellular)
   Genes: Mnod_2767 or Mnod_4911 or Mnod_7112
   KEGG R00400

31. L-Citrulline:L-aspartate ligase (AMP-forming) (MNXR783_i), EC 6.3.4.5
   H(+) + diphosphate(3-) + AMP + (N(omega)-L-arginino)succinate(1-) <=> L-citrulline zwitterion + ATP + L-aspartate(1-)  (intracellular)
   Genes: Mnod_7386 or MetaCyc_GCZK_7471_MONOMER
   KEGG R01954

32. 2-(Nomega-L-arginino)succinate arginine-lyase (fumarate-forming) (MNXR782_i), EC 4.3.2.1
   L-argininium(1+) + fumarate(2-) <=> (N(omega)-L-arginino)succinate(1-)  (intracellular)
   Genes: Mnod_7298 or MetaCyc_GCZK_7382_MONOMER
   KEGG R01086